blankName (saracardoso/Metabolic_Models): Glycerophospholipid metabolism
Organism: Homo sapiens
94 reactions and 109 genes.

1. MAR00448, EC 2.7.1.30
   ATP + glycerol => ADP + H+ + sn-glycerol-3-phosphate  (mitochondria)
   Genes: GK5 or GK2 or GK or GK3
   Evidence: PMID 6316940
   KEGG R00847; MetaNetX MNXR100348

2. MAR00579, EC 2.3.1.15
   sn-glycerol-3-phosphate + acyl-CoA pool => CoA + 1-acylglycerol-3P pool  (mitochondria)
   Genes: GPAM or GPAT3 or GPAT4 or GPAT2
   Evidence: PMID 12573444, 17170135, 17389595
   KEGG R00851

3. MAR00580, EC 2.3.1.51
   1-acylglycerol-3P pool + acyl-CoA pool => CoA + phosphatidate-CL pool  (mitochondria)
   Genes: ABHD5 or AGPAT4 or MBOAT2 or AGPAT5 or AGPAT3 or AGPAT2 or MBOAT1 or LCLAT1 or AGPAT1
   Evidence: PMID 16620771
   KEGG R02241

4. MAR00581, EC 2.7.7.41
   CTP + H+ + phosphatidate-CL pool => CDP-diacylglycerol-CL pool + PPi  (mitochondria)
   Genes: CDS2 or CDS1
   Evidence: PMID 1330695, 9115637

5. MAR00582, EC 2.7.8.5
   CDP-diacylglycerol-CL pool + sn-glycerol-3-phosphate => CMP + H+ + PGP-CL pool  (mitochondria)
   Genes: PGS1
   Evidence: PMID 10799718, 12531542, 566612

6. MAR00584, EC 3.1.3.27
   H2O + PGP-CL pool => PG-CL pool + Pi  (mitochondria)
   Evidence: PMID 10799718, 12531542, 566612

7. MAR00586, EC 2.7.8.-
   CDP-diacylglycerol-CL pool + PG-CL pool => CL pool + CMP + H+  (mitochondria)
   Genes: CRLS1
   Evidence: PMID 10799718, 12531542, 1550861, 566612, 7833797
   KEGG R02030; MetaNetX MNXR96794

8. MAR00481, EC 1.1.1.8
   DHAP + H+ + NADH => NAD+ + sn-glycerol-3-phosphate  (peroxisome)
   Genes: GPD1L or GPD1
   Evidence: PMID 17045662, 7772607
   KEGG R00842; MetaNetX MNXR99876 Closed in the default model.

9. MAR00589, EC 2.3.1.51
   1-acylglycerol-3P pool + acyl-CoA pool => CoA + phosphatidate-LD-PC pool  (cytosol)
   Genes: ABHD5 or AGPAT4 or MBOAT2 or AGPAT5 or AGPAT3 or AGPAT2 or MBOAT1 or LCLAT1 or AGPAT1
   Evidence: PMID 16620771
   KEGG R02241

10. MAR00597, EC 3.1.3.4
   H2O + phosphatidate-LD-PC pool => 1,2-diacylglycerol-LD-PC pool + Pi  (cytosol)
   Genes: PLPP1 or LPIN2 or PLPPR2 or PLPPR4 or PLPPR3 or LPIN3 or LPIN1 or PLPP2 or PLPP5 or PLPP3 or PLPP4
   Evidence: PMID 8403799, 9370313
   KEGG R02239

11. MAR00625, EC 2.7.8.2
   1,2-diacylglycerol-LD-PC pool + CDP-choline => CMP + H+ + PC-LD pool  (cytosol)
   Genes: CHPT1 or CEPT1
   Evidence: PMID 3029085, 6295501
   MetaNetX MNXR96592

12. MAR00623, EC 2.7.8.29
   PC-LD pool + serine => choline + PS-LD pool  (cytosol)
   Genes: PTDSS1
   Evidence: PMID 10718344, 10600531
   KEGG R07377

13. MAR00636, EC 2.7.1.32
   ATP + choline => ADP + H+ + phosphocholine  (cytosol)
   Genes: CHKB or CHKA
   Evidence: PMID 11964179, 1618328, 199433, 9370318
   Rhea 12838, 12837; KEGG R01021; MetaNetX MNXR96702

14. MAR00638, EC 2.7.7.15
   CTP + H+ + phosphocholine => CDP-choline + PPi  (cytosol)
   Genes: PCYT1B or PCYT1A
   Evidence: PMID 10480912, 2557076, 8385107, 9593753
   Rhea 18998, 18997; KEGG R01890; MetaNetX MNXR96686

15. MAR00468, EC 2.7.8.2
   1,2-diacylglycerol-bile-PC pool + CDP-choline => bile-PC pool + CMP + H+  (cytosol)
   Genes: CHPT1 or CEPT1
   Evidence: PMID 3029085, 6295501
   MetaNetX MNXR96592

16. MAR08424, EC 3.1.3.75
   H2O + phosphocholine => choline + Pi  (cytosol)
   Genes: PHOSPHO1
   Rhea 10493, 10492; KEGG R06871; MetaNetX MNXR96686 Closed in the default model.

17. MAR00640, EC 2.3.1.6
   acetyl-CoA + choline => acetylcholine + CoA  (cytosol)
   Genes: CHAT
   Rhea 18822, 18821; KEGG R01023; MetaNetX MNXR96666 Closed in the default model.

18. MAR00641, EC 3.1.1.7, 3.1.1.8
   acetylcholine + H2O => acetate + choline + H+  (cytosol)
   Genes: ACHE or BCHE
   Rhea 17562, 17561; KEGG R01026 Closed in the default model.

19. MAR00627, EC 4.1.1.65
   H+ + PS-LD pool => CO2 + PE-LD pool  (cytosol)
   Genes: PISD
   KEGG R02055 Closed in the default model.

20. MAR00622, EC 2.7.8.29
   PE-LD pool + serine => ethanolamine + PS-LD pool  (cytosol)
   Genes: PTDSS2
   Evidence: PMID 15052332
   KEGG R07376; MetaNetX MNXR103291

21. MAR00647, EC 4.3.1.7
   ethanolamine => acetaldehyde + H+ + NH3  (cytosol)
   KEGG R00749; MetaNetX MNXR97968 Closed in the default model.

22. MAR00648, EC 2.7.1.82
   ATP + ethanolamine => ADP + ethanolamine-phosphate + H+  (cytosol)
   Genes: CHKB or CHKA or ETNK1 or ETNK2
   Evidence: PMID 216713, 9370318
   KEGG R01468; MetaNetX MNXR97969

23. MAR00649, EC 3.1.3.75
   ethanolamine-phosphate + H2O => ethanolamine + Pi  (cytosol)
   Genes: PHOSPHO1
   Evidence: PMID 14983068
   KEGG R06870; MetaNetX MNXR97976 Closed in the default model.

24. MAR00651, EC 2.7.7.14
   CTP + ethanolamine-phosphate + H+ => CDP-ethanolamine + PPi  (cytosol)
   Genes: PCYT2
   Evidence: PMID 8385107
   Rhea 24593, 24592; KEGG R02038; MetaNetX MNXR102498

25. MAR00614, EC 2.7.8.1
   1,2-diacylglycerol-LD-PE pool + CDP-ethanolamine => CMP + H+ + PE-LD pool  (cytosol)
   Genes: CEPT1 or SELENOI
   Evidence: PMID 17132865
   KEGG R02057; MetaNetX MNXR96611

26. MAR00642, EC 3.1.4.4
   H2O + PE-LD pool => ethanolamine + H+ + phosphatidate-LD-PE pool  (cytosol)
   Genes: PLD1 or PLD3 or PLD2 or PLD4
   Evidence: PMID 1869526
   KEGG R02051 Closed in the default model.

27. MAR00598, EC 3.1.3.4
   H2O + phosphatidate-LD-PE pool => 1,2-diacylglycerol-LD-PE pool + Pi  (cytosol)
   Genes: PLPP1 or LPIN2 or PLPPR2 or PLPPR4 or PLPPR3 or LPIN3 or LPIN1 or PLPP2 or PLPP5 or PLPP3 or PLPP4
   Evidence: PMID 8403799, 9370313
   KEGG R02239

28. MAR00643, EC 3.1.1.4
   H2O + PE-LD pool => 1-acyl-PE pool + H+ + fatty acid pool  (cytosol)
   Genes: PLA2G10 or PLA2G3 or PLA2G4C or PLA2G4A or PLA2G2D or PLA2G12A or PLA2G5 or PLA2G12B or PLA2G2F or PLA2G4D or PLB1 or PLA2G4F or JMJD7-PLA2G4B or PLA2G1B or PLAAT3 or PLA2G6 or PLA2G2C or PLA2G4E or PLA2G2A or PLA2G2E or PLA2G4B
   KEGG R02053

29. MAR00644, EC 2.3.1.23
   1-acyl-PE pool + acyl-CoA pool => CoA + PE-LD pool  (cytosol)
   Genes: LPCAT2 or LPCAT3 or LPCAT1 or LPCAT4
   KEGG R04480; MetaNetX MNXR108914 Closed in the default model.

30. MAR00653, EC 2.1.1.17
   PE-LD pool + SAM => H+ + PE-NME-LD pool + SAH  (cytosol)
   Genes: PEMT
   KEGG R02056; MetaNetX MNXR107293

31. MAR00654, EC 2.1.1.17
   PE-NME-LD pool + SAM => H+ + PPE-NME2-LD pool + SAH  (cytosol)
   Genes: PEMT
   Evidence: PMID 12431977
   KEGG R03424; MetaNetX MNXR103445

32. MAR00657, EC 2.1.1.17
   PPE-NME2-LD pool + SAM => H+ + PC-LD pool + SAH  (cytosol)
   Genes: PEMT
   Evidence: PMID 12431977
   KEGG R01320; MetaNetX MNXR103938

33. MAR00629, EC 3.1.4.4
   H2O + PC-LD pool => choline + H+ + phosphatidate-LD-PC pool  (cytosol)
   Genes: PLD1 or PLD3 or PLD2 or PLD4 or PLD6
   Evidence: PMID 10425394, 10818442, 1869526
   KEGG R01310 Closed in the default model.

34. MAR00630, EC 3.1.1.4
   H2O + PC-LD pool => 2-lysolecithin pool + H+ + fatty acid pool  (cytosol)
   Genes: PLA2G10 or PLA2G3 or PLA2G4C or PLA2G4A or PLA2G2D or PLA2G12A or PLA2G5 or PLA2G12B or PLA2G2F or PLA2G4D or PLB1 or PLA2G4F or JMJD7-PLA2G4B or PLA2G1B or PLAAT3 or PLA2G6 or PLA2G2C or PLA2G4E or PLA2G2A or PLA2G2E or PLA2G4B
   Evidence: PMID 11275266, 14744027, 7356635
   KEGG R01315 Closed in the default model.

35. MAR00632, EC 2.3.1.23
   2-lysolecithin pool + acyl-CoA pool => CoA + PC-LD pool  (cytosol)
   Genes: LPCAT2 or LPCAT3 or LPCAT1 or LPCAT4
   KEGG R01318; MetaNetX MNXR106921

36. MAR00634, EC 2.3.1.43
   cholesterol + PC-LD pool => 2-lysolecithin pool + cholesterol-ester pool  (cytosol)
   Genes: LCAT
   Evidence: PMID 4335615, 4340992, 9829992
   KEGG R02114; MetaNetX MNXR107314, MNXR124321 Closed in the default model.

37. MAR00633, EC 3.1.1.5
   2-lysolecithin pool + H2O => H+ + sn-glycerol-3-PC + fatty acid pool  (cytosol)
   Genes: LYPLA2 or PNPLA6 or PLA2G15 or LGALS13 or CLC or PLA2G4A or LYPLA1 or PNPLA7 or PNPLA8 or PLB1 or ASPG or CLCF1
   KEGG R02746 Closed in the default model.

38. MAR00635, EC 3.1.4.2
   H2O + sn-glycerol-3-PC => choline + H+ + sn-glycerol-3-phosphate  (cytosol)
   Genes: GPCPD1
   KEGG R01030

39. MAR00483, EC 1.1.5.3
   sn-glycerol-3-phosphate [cytosol] + ubiquinone [mitochondria] => DHAP [cytosol] + ubiquinol [mitochondria]
   Genes: GPD2
   Evidence: PMID 11955283, 2115809, 2923620, 3338458, 340460, 8401296, 8549872, 8579375, 9171333, 9244403, 9559543
   KEGG R00849; MetaNetX MNXR106713

40. MAR00478, EC 1.1.1.94
   DHAP + H+ + NADPH => NADP+ + sn-glycerol-3-phosphate  (cytosol)
   Genes: GPD1
   Evidence: PMID 16460752
   Rhea 11094, 11092; KEGG R00844; MetaNetX MNXR99876 Closed in the default model.

41. MAR00482, EC 1.1.5.3
   FAD + sn-glycerol-3-phosphate => DHAP + FADH2  (cytosol)
   Genes: GPD2
   KEGG R00848; MetaNetX MNXR99875

42. MAR00479, EC 1.1.1.8
   DHAP + H+ + NADH => NAD+ + sn-glycerol-3-phosphate  (cytosol)
   Genes: GPD1L or GPD1
   Evidence: PMID 17045662, 7772607
   KEGG R00842; MetaNetX MNXR99876 Closed in the default model.

43. Phosphatidyl-CMP: Glycerophosphate Phosphatidyltransferase, EC 2.7.8.11
   sn-glycerol-3-phosphate + CDP-diacylglycerol-CL pool => CMP + H+ + PGP-CL pool  (cytosol)
   Genes: PGS1
   Evidence: PMID 10799718
   MetaNetX MNXR102578

44. Phosphatidylglycerol Phosphate Phosphatase (Homo Sapiens), EC 3.1.3.27
   H2O + PGP-CL pool => Pi + PG-CL pool  (cytosol)
   Genes: PTPMT1
   Evidence: PMID 10799718
   MetaNetX MNXR102585

45. Cardiolipin Synthase (Homo Sapiens), EC 2.3.1.21
   PG-CL pool + CDP-diacylglycerol-CL pool => CL pool + CMP + H+  (cytosol)
   Genes: CRLS1
   Evidence: PMID 10799718
   MetaNetX MNXR96795

46. MAR09805, EC 3.1.4.38
   H2O + sn-glycerol-3-PC => glycerol + H+ + phosphocholine  (cytosol)
   Genes: ENPP6
   KEGG R02591; MetaNetX MNXR107601 Closed in the default model.

47. MAR00450, EC 2.7.1.30
   ATP + glycerol => ADP + H+ + sn-glycerol-3-phosphate  (cytosol)
   Genes: GK5 or GK2 or GK or GK3
   Evidence: PMID 15845384, 6316940
   KEGG R00847; MetaNetX MNXR100348

48. Glycerophosphocholine Phosphodiesterase, EC 3.1.4.2
   H2O + sn-glycerol-3-PC => choline + H+ + Glycerol 2-Phosphate  (cytosol)
   Genes: GPCPD1
   Evidence: PMID 182119, 3829393

49. MAR07597
   alkyl-glycerone-3-phosphate + 2 H+ + NADPH + fatty acid pool => 2-acyl-1-alkyl-sn-glycero-3-phosphate + H2O + NADP+  (cytosol)
   MetaNetX MNXR95541

50. MAR00645, EC 3.1.1.5
   1-acyl-PE pool + H2O => H+ + sn-glycerol-3-PE + fatty acid pool  (cytosol)
   Genes: LYPLA2 or PNPLA6 or PLA2G15 or LGALS13 or CLC or PLA2G4A or LYPLA1 or PNPLA7 or PNPLA8 or PLB1 or ASPG or CLCF1
   KEGG R03416

51. MAR00646, EC 3.1.4.2
   H2O + sn-glycerol-3-PE => ethanolamine + H+ + sn-glycerol-3-phosphate  (cytosol)
   Genes: GPCPD1
   KEGG R01470; MetaNetX MNXR100411

52. MAR00615, EC 2.7.8.1
   1,2-diacylglycerol-LD-PS pool + CDP-ethanolamine => CMP + H+ + PE-PS-LD pool  (cytosol)
   Genes: CEPT1 or SELENOI
   Evidence: PMID 17132865
   KEGG R02057; MetaNetX MNXR96611

53. MAR00616, EC 4.1.1.65
   CO2 + PE-PS-LD pool => H+ + PS-LD pool  (cytosol)
   Genes: PISD
   Evidence: PMID 15052332, 6859873, 9211308
   KEGG R02055

54. MAR00660, EC 3.1.4.4
   H2O + PS-LD pool => H+ + phosphatidate-LD-PS pool + serine  (cytosol)
   Genes: PLD1 or PLD3 or PLD2 or PLD4
   Evidence: PMID 11182251
   MetaNetX MNXR103867

55. MAR00599, EC 3.1.3.4
   H2O + phosphatidate-LD-PS pool => 1,2-diacylglycerol-LD-PS pool + Pi  (cytosol)
   Genes: PLPP1 or LPIN2 or PLPPR2 or PLPPR4 or PLPPR3 or LPIN3 or LPIN1 or PLPP2 or PLPP5 or PLPP3 or PLPP4
   Evidence: PMID 8403799, 9370313
   KEGG R02239

56. MAR04627, EC 2.1.1.103
   ethanolamine-phosphate + SAM => H+ + N-methylethanolamine-phosphate + SAH  (cytosol)
   Genes: CYP27A1
   Evidence: PMID 2403362
   KEGG R02037; MetaNetX MNXR105345

57. MAR04838, EC 2.1.1.103
   N-methylethanolamine-phosphate + SAM => 2 H+ + phosphodimethylethanolamine + SAH  (cytosol)
   Genes: CYP27A1
   Evidence: PMID 2403362
   KEGG R06868; MetaNetX MNXR105385

58. MAR04839, EC 2.1.1.103
   phosphodimethylethanolamine + SAM => phosphocholine + SAH  (cytosol)
   Genes: CYP27A1
   Evidence: PMID 2403362
   KEGG R06869; MetaNetX MNXR105386

59. MAR00590, EC 2.3.1.51
   1-acylglycerol-3P pool + acyl-CoA pool => CoA + phosphatidate-LD-PE pool  (cytosol)
   Genes: ABHD5 or AGPAT4 or MBOAT2 or AGPAT5 or AGPAT3 or AGPAT2 or MBOAT1 or LCLAT1 or AGPAT1
   Evidence: PMID 16620771
   KEGG R02241

60. MAR00591, EC 2.3.1.51
   1-acylglycerol-3P pool + acyl-CoA pool => CoA + phosphatidate-LD-PS pool  (cytosol)
   Genes: ABHD5 or AGPAT4 or MBOAT2 or AGPAT5 or AGPAT3 or AGPAT2 or MBOAT1 or LCLAT1 or AGPAT1
   Evidence: PMID 16620771
   KEGG R02241

61. MAR00592, EC 2.3.1.51
   1-acylglycerol-3P pool + acyl-CoA pool => CoA + phosphatidate-LD-PI pool  (cytosol)
   Genes: ABHD5 or AGPAT4 or MBOAT2 or AGPAT5 or AGPAT3 or AGPAT2 or MBOAT1 or LCLAT1 or AGPAT1
   Evidence: PMID 16620771
   KEGG R02241

62. MAR00600, EC 3.1.3.4
   H2O + phosphatidate-LD-PI pool => 1,2-diacylglycerol-LD-PI pool + Pi  (cytosol)
   Genes: PLPP1 or LPIN2 or PLPPR2 or PLPPR4 or PLPPR3 or LPIN3 or LPIN1 or PLPP2 or PLPP5 or PLPP3 or PLPP4
   Evidence: PMID 8403799, 9370313
   KEGG R02239 Closed in the default model.

63. MAR00607, EC 2.7.7.41
   CDP-diacylglycerol-LD-PI pool + PPi <=> CTP + H+ + phosphatidate-LD-PI pool  (cytosol)
   Genes: CDS2 or CDS1
   Evidence: PMID 1330695, 9370329
   KEGG R01799

64. Phosphatidate Cytidylyltransferase, EC 2.7.7.41
   CTP + H+ + phosphatidate-LD-PI pool => CDP-diacylglycerol-LD-PI pool + PPi  (cytosol)
   Genes: CDS2 or CDS1
   MetaNetX MNXR96563 Closed in the default model.

65. MAR00610, EC 2.7.8.11
   CDP-diacylglycerol-LD-PI pool + inositol => CMP + H+ + PI pool  (cytosol)
   Genes: CDIPT
   Evidence: PMID 9370331
   KEGG R01802; MetaNetX MNXR96527

66. MAR00593, EC 2.3.1.51
   1-acylglycerol-3P pool + acyl-CoA pool => CoA + phosphatidate-LD-SM pool  (cytosol)
   Genes: ABHD5 or AGPAT4 or MBOAT2 or AGPAT5 or AGPAT3 or AGPAT2 or MBOAT1 or LCLAT1 or AGPAT1
   Evidence: PMID 16620771
   KEGG R02241

67. MAR00601, EC 3.1.3.4
   H2O + phosphatidate-LD-SM pool => 1,2-diacylglycerol-LD-SM pool + Pi  (cytosol)
   Genes: PLPP1 or LPIN2 or PLPPR2 or PLPPR4 or PLPPR3 or LPIN3 or LPIN1 or PLPP2 or PLPP5 or PLPP3 or PLPP4
   Evidence: PMID 8403799, 9370313
   KEGG R02239

68. MAR00594, EC 2.3.1.51
   1-acylglycerol-3P-bile-PC pool + acyl-CoA-bile-PC pool => CoA + phosphatidate-bile-PC pool  (cytosol)
   Genes: ABHD5 or AGPAT4 or MBOAT2 or AGPAT5 or AGPAT3 or AGPAT2 or MBOAT1 or LCLAT1 or AGPAT1
   Evidence: PMID 16620771
   KEGG R02241

69. MAR00602, EC 3.1.3.4
   H2O + phosphatidate-bile-PC pool => 1,2-diacylglycerol-bile-PC pool + Pi  (cytosol)
   Genes: PLPP1 or LPIN2 or PLPPR2 or PLPPR4 or PLPPR3 or LPIN3 or LPIN1 or PLPP2 or PLPP5 or PLPP3 or PLPP4
   Evidence: PMID 15258914, 17463059
   KEGG R02239

70. MAR00613, EC 2.7.8.11
   CDP-diacylglycerol-LD-PI pool + inositol => CMP + H+ + PI pool  (endoplasmic reticulum)
   Genes: CDIPT
   Evidence: PMID 9370331
   KEGG R01802

71. MAR07591, EC 1.1.1.2
   NADP+ + 1-acylglycerol-3P pool <=> acylglycerone-phosphate + H+ + NADPH  (cytosol)
   Genes: AKR1A1
   Evidence: PMID 7669785
   KEGG R02756

72. MAR07594, EC 2.5.1.26
   acylglycerone-phosphate + Hydroxy Alkyl Chain => alkyl-glycerone-3-phosphate + H+ + fatty acid pool  (peroxisome)
   Genes: AGPS
   KEGG R04311; MetaNetX MNXR108801, MNXR95614

73. MAR07612, EC 3.1.1.47
   2-acetyl-1-alkyl-sn-glycero-3-phosphocholine + H2O => 1-organyl-2-lyso-sn-glycero-3-phosphocholine + acetate + H+  (extracellular)
   Genes: PLA2G7
   KEGG R04452; MetaNetX MNXR102323, MNXR108896

74. MAR07755, EC 2.7.1.29
   ATP + glycerone => ADP + DHAP + H+  (extracellular)
   Genes: TKFC
   KEGG R01011; MetaNetX MNXR97361

75. MAR08362, EC 2.3.1.6
   acetylcholine + CoA => acetyl-CoA + choline  (nucleus)
   Genes: CHAT
   Rhea 18824, 18821; KEGG R01023; MetaNetX MNXR96685 Closed in the default model.

76. MAR08421, EC 3.1.1.7, 3.1.1.8
   acetylcholine + H2O => acetate + choline + H+  (extracellular)
   Genes: ACHE or BCHE
   Rhea 17562, 17561; KEGG R01026; MetaNetX MNXR95261 Closed in the default model.

77. MAR08519, EC 3.1.1.47
   2-acetyl-1-alkyl-sn-glycero-3-phosphocholine + H2O => 1-alkyl-2-lysoglycerol-3-phosphocholine + acetate + H+  (extracellular)
   Genes: PLA2G7
   KEGG R04452; MetaNetX MNXR102323

78. MAR08522
   1-radyl-2-acyl-sn-glycero-3-phosphocholine + H2O => 1-alkyl-2-lysoglycerol-3-phosphocholine + H+ + fatty acid pool  (cytosol)
   MetaNetX MNXR102877 Closed in the default model.

79. MAR08521
   1-alkyl-2-lysoglycerol-3-phosphocholine + acetyl-CoA => 2-acetyl-1-alkyl-sn-glycero-3-phosphocholine + CoA  (cytosol)
   Genes: LPCAT2 or LPCAT1 or LPCAT4
   KEGG R03437; MetaNetX MNXR102325

80. MAR07611, EC 3.1.1.47
   2-acetyl-1-alkyl-sn-glycero-3-phosphocholine + H2O => 1-organyl-2-lyso-sn-glycero-3-phosphocholine + acetate + H+  (cytosol)
   Genes: PAFAH1B1 or PAFAH1B3 or PAFAH2 or ASPG or PAFAH1B2
   KEGG R04452; MetaNetX MNXR102323, MNXR108896

81. MAR07613, EC 2.3.1.67
   1-organyl-2-lyso-sn-glycero-3-phosphocholine + acetyl-CoA => 2-acetyl-1-alkyl-sn-glycero-3-phosphocholine + CoA  (cytosol)
   Genes: LPCAT2 or LPCAT1
   KEGG R03437; MetaNetX MNXR102325, MNXR108169

82. MAR08518, EC 3.1.1.47
   2-acetyl-1-alkyl-sn-glycero-3-phosphocholine + H2O => 1-alkyl-2-lysoglycerol-3-phosphocholine + acetate + H+  (cytosol)
   Genes: PAFAH1B1 or PAFAH1B3 or PAFAH2 or ASPG or PAFAH1B2
   KEGG R04452; MetaNetX MNXR102323

83. RE3378C, EC 1.14.14.1
   1-alkyl-2-lysoglycerol-3-phosphocholine + H2O => choline + H+ + 1-Alkyl-Sn-Glycerol 3-Phosphate  (cytosol) Closed in the default model.

84. RE3039C
   acetyl-CoA + 1-Alkyl-Sn-Glycerol 3-Phosphate <=> CoA + 1-Alkyl-2-Acetyl-Sn-Glycerol 3-Phosphate  (cytosol)

85. Alkylacetylglycerophosphatase, EC 3.1.3.59
   H2O + 1-Alkyl-2-Acetyl-Sn-Glycerol 3-Phosphate <=> 1-alkyl-2-acetyl-sn-glycerol + Pi  (cytosol)
   Evidence: PMID 8786821

86. MAR08523, EC 3.1.4.4
   H2O + PC-LD pool => choline + H+ + phosphatidate-LD-PC pool  (Golgi apparatus)
   Genes: PLD1 or PLD3 or PLD2 or PLD4
   KEGG R01310; MetaNetX MNXR102408 Closed in the default model.

87. Phosphatidate Cytidylyltransferase, EC 2.7.7.41
   CTP + H+ + phosphatidate-LD-PI pool => PPi + CDP-diacylglycerol-LD-PI pool  (mitochondria)
   Genes: CDS2 or CDS1
   MetaNetX MNXR96563 Closed in the default model.

88. Diacylglycerol Phosphate Kinase (Homo Sapiens), EC 2.7.1.107
   1,2-diacylglycerol-LD-TAG pool + ATP <=> ADP + H+ + phosphatidate-LD-TAG pool  (nucleus)
   Genes: DGKZ or DGKI
   MetaNetX MNXR97113

89. Phosphatidylethanolamine N-Methyltransferase, EC 2.1.1.17
   PE-LD pool + 3 SAM => 3 H+ + PC-LD pool + 3 SAH  (endoplasmic reticulum)
   Genes: PEMT
   Evidence: PMID 9989271
   MetaNetX MNXR102503

90. MAR08525, EC 3.1.4.4
   H2O + PC-LD pool => choline + H+ + phosphatidate-LD-PC pool  (endoplasmic reticulum)
   Genes: PLD1 or PLD3 or PLD2 or PLD4
   KEGG R01310; MetaNetX MNXR102408 Closed in the default model.

91. Phosphatidylserine Decarboxylase, EC 4.1.1.65
   H+ + PS-LD pool => CO2 + PE-LD pool  (mitochondria)
   Genes: PISD
   Evidence: PMID 15052331, 9370338
   MetaNetX MNXR103241

92. Phosphatidylethanolamine N-Methyltransferase, EC 2.1.1.17
   PE-LD pool + 3 SAM => 3 H+ + 3 SAH + PC-LD pool  (mitochondria)
   Genes: PEMT
   Evidence: PMID 9989271
   MetaNetX MNXR102503

93. Choline Phosphatase, EC 3.1.4.4
   H2O + PC-LD pool => choline + H+ + phosphatidate-LD-PC pool  (mitochondria)
   Genes: PLD1
   Evidence: PMID 11481335, 8530346
   MetaNetX MNXR102408 Closed in the default model.

94. Alcohol Dehydrogenase (NADP+), EC 1.1.1.2
   alkyl-glycerone-3-phosphate + H+ + NADPH => NADP+ + 1-Alkyl-Sn-Glycerol 3-Phosphate  (cytosol)
   Genes: AKR1A1
   Evidence: PMID 3615425